Alanine, aspartate and glutamate metabolism in Prochlorococcus marinus subsp. pastoris str. CCMP1986
Subsystem of Model Exported from COBRA Toolbox (Robaina/cgem_galapagos), a genome-scale metabolic model of Prochlorococcus marinus subsp. pastoris str. CCMP1986. It holds 7 reactions and 6 genes.

1. aspartoacylase (R00546)
   H2O + N-Acetyl-L-aspartate ⇌ Acetate + L-Aspartate  (cytoplasm)
   Genes: COBRAProtein87

2. L-Aspartic acid:oxygen oxidoreductase (R00357)
   H2O + Oxygen + L-Aspartate → Ammonia + Hydrogen peroxide + Oxaloacetate  (cytoplasm)
   Genes: COBRAProtein31

3. L-Aspartate:2-oxoglutarate aminotransferase (R00355)
   L-Glutamate + Oxaloacetate → 2-Oxoglutarate + L-Aspartate  (cytoplasm)
   Genes: COBRAProtein260

4. L-Asparagine amidohydrolase (R00485)
   ATP + Ammonia + L-Aspartate → Diphosphate + AMP + L-Asparagine  (cytoplasm)
   Genes: COBRAProtein301

5. L-aspartate 1-carboxy-lyase (beta-alanine-forming) (R00489)
   L-Aspartate → CO2 + beta-Alanine  (cytoplasm)

6. L-Alanine:glyoxylate aminotransferase (R00369)
   L-Alanine + Glyoxylate ⇌ Pyruvate + Glycine  (cytoplasm)
   Genes: COBRAProtein335

7. L-glutamine:D-fructose-6-phosphate isomerase (R00768)
   L-Glutamine + D-Fructose 6-phosphate → L-Glutamate + D-Glucosamine 6-phosphate  (cytoplasm)
   Genes: COBRAProtein521

Genes: COBRAProtein87, COBRAProtein260, COBRAProtein31, COBRAProtein335, COBRAProtein301, COBRAProtein521